Flagellar assembly - Aeromonas hydrophila ML09-119
KEGG pathway ahy02040
Organism: Aeromonas hydrophila ML09-119 (Prokaryotes > Bacteria > other Gammaproteobacteria > Aeromonas)
The steps and any description are KEGG's general ones. This genome's genes are matched to them by orthology.
Class: Cellular Processes > Cell motility

Genes:
  AHML_07395: flagellar hook-basal body complex protein FliE [K02408]
  fliF (AHML_07400): flagellar MS-ring protein [K02409]
  fliG (AHML_07405): flagellar motor switch protein G [K02410]
  AHML_07410: flagellar assembly protein FliH [K02411]
  fliI (AHML_07415): flagellum-specific ATP synthase [K02412; EC 7.4.2.8]
  AHML_07420: flagellar export protein FliJ [K02413]
  AHML_07425: flagellar hook-length control protein FliK [K02414]
  AHML_00925: flagellar basal body-associated protein FliL [K02415]
  fliL (AHML_07430): flagellar basal body-associated protein FliL [K02415]
  fliM (AHML_07435): flagellar motor switch protein FliM [K02416]
  AHML_07440: flagellar motor switch protein FliN [K02417]
  AHML_07445: flagellar biosynthesis protein, FliO [K02418]
  fliP (AHML_07450): flagellar biosynthesis protein FliP [K02419]
  AHML_07455: flagellar biosynthetic protein FliQ [K02420]
  fliR (AHML_07460): flagellar biosynthesis protein FliR [K02421]
  flhA (AHML_07470): flagellar biosynthesis protein FlhA [K02400]
  AHML_07465: flagellar biosynthetic protein FlhB [K02401]
  AHML_15320: flagella basal body P-ring formation protein FlgA [K02386]
  AHML_15305: flagellar basal-body rod protein FlgB [K02387]
  flgC (AHML_15300): flagellar basal body rod protein FlgC [K02388]
  AHML_15295: flagellar hook capping protein [K02389]
  flgE (AHML_15290): flagellar hook protein FlgE [K02390]
  AHML_15285: flagellar basal-body rod protein FlgF [K02391]
  flgG (AHML_15280): flagellar basal body rod protein FlgG [K02392]
  flgH (AHML_15275): flagellar basal body L-ring protein [K02393]
  flgI (AHML_15270): flagellar basal body P-ring protein [K02394]
  AHML_15265: flagellar rod assembly protein/muramidase FlgJ [K02395]
  AHML_15260: flagellar hook-associated protein FlgK [K02396]
  flgL (AHML_15255): flagellar hook-associated protein FlgL [K02397]
  AHML_05845: hypothetical protein [K09860]
  AHML_03390: sodium-type flagellar motor component [K21217]
  AHML_14015: sodium-type flagellar protein MotY [K21218]
  AHML_09350: flagellin [K02406]
  AHML_09345: flagellin-like protein [K02406]
  AHML_09365: flagellin [K02406]
  AHML_09375: flagellar hook-associated protein 2 [K02407]
  AHML_09380: flagellar protein FliS [K02422]
  AHML_07510: chemotaxis protein MotA [K02556]
  AHML_17725: chemotaxis protein PomA [K02556]
  AHML_09820: chemotaxis protein MotA [K02556]
  motB (AHML_17720): flagellar motor protein MotB [K02557]
  AHML_07515: ompA family protein [K02557]
  motB (AHML_09815): flagellar motor protein MotB [K02557]
  AHML_15325: anti-sigma-D factor [K02398]
  AHML_15330: flagellar protein FlgN [K02399]
  AHML_14375: amino acid ABC transporter substrate-binding protein [K02424]
  AHML_04255: RNA polymerase sigma factor RpoD [K03086]
  AHML_15225: FleQ protein [K10941]
  AHML_20780: RNA polymerase sigma-54 factor [K03092]
  AHML_15215: transcriptional activator [K10943]
  fliA (AHML_07485): flagellar biosynthesis sigma factor [K02405]
